Exchange and demand reactions in an organism or community that the file does not name
Subsystem of SRR9206066.asm1 (Gibbons-Lab/2021_microbiome_course_data), a genome-scale metabolic model of an organism or community that the file does not name. It holds 246 reactions.

Boundary reactions, cytosol, leaves the system: P-Cresol; 4-Hydroxy-benzyl alcohol; S-Adenosyl-4-methylthio-2-oxobutanoate; Lipoate (protein bound); Siroheme.
Boundary reactions, extracellular space, both ways: 1,4-alpha-D-glucan; 2',3'-Cyclic AMP; 2',3'-Cyclic CMP; 2',3'-Cyclic GMP; 2',3'-Cyclic UMP; 2,5-diketo-D-gluconate; 2-Aminoethylphosphonate; 2-Dehydro-D-gluconate; N 2 methyl 3 5 dinitrophenyl 4 methyl 3 5 dinitroaniline; 2 methylpropanoic acid; 2-Phosphoglycolate; 3,4-Dihydroxybenzoate; N N bis 3 5 dinitrotolyl amine; 3 AMP; 3 CMP; 3-Methylbutanoic acid; 3 methylbutanoic acid; 3 UMP; 4-Aminobutanoate; 4-Amino-5-hydroxymethyl-2-methylpyrimidine; 4-Hydroxyphenylacetate; Trans 4 Hydroxy L proline; 4 Oxopentanoate; 5'-deoxyribose; 5-Methylthio-D-ribose; L-alanine-L-glutamate; L-Cysteate; 3 hydroxyheptanoic acid; 3 Hydroxy 7 phenylheptanoic acid; 3 Hydroxy 6 phenylhexanoic acid; 3 Hydroxy 8 phenyloctanoic acid; 3 Hydroxy 5 phenylpentanoic acic; 4-aminobenzoate-glutamate; L Arabinitol; Acetaldehyde; N-Acetyl-D-glucosamine; N-Acetyl-L-glutamate; Cis-Aconitate; R Acetoin; Acetamide; Adenine; D-Alanine; L-Alanine; D-Alanyl-D-alanine; Alginate 5 units of D mannuronate completelly acetylated; N-Acetyl-D-glucosamine(anhydrous)N-Acetylmuramic acid; L-Arabinose; Alpha-L-Arabinan (3 subunits); L-Arginine; L-Asparagine; L-Aspartate; Biotin; Butyrate (n-C4:0); Benzoate; Calcium; L-Carnosine; Cellobiose; Choline; Choline sulfate; Citrate; Chloride; Carboxymycobactin T (R=8 carbon, final carbon is carboxyl group); CO2; Carbon monoxide; Coenzyme A; Co2+; L-Carnitine; Copper; L-Cysteine; 2,3-dihydroxybenzoate; DAMP; Decanoate (n-C10:0); DCMP; DGMP; DIMP C10H12N4O7P; Deoxyribose; DTMP; DUMP; 1-deoxy-D-xylulose; Enterochelin; Formaldehyde; Fe2+; Iron (Fe3+); Fe(III)dicitrate; 2-3-dihydroxybenzoylserine trimer-Fe-III; Ferrypyoverdine P putida KT2440 specific; Fe-enterobactin; Folate; D-Fructose; L-Fucose; Fumarate; Sn-Glycero-3-phosphocholine; Glycerophosphoglycerol; Sn-Glycero-3-phospho-1-inositol; Glycerophosphoserine; Beta D-Galactose; D-Galactose; Galactomannan(n=4 repeat units mannose, alpha-1,4 man); Galactomannan(n=6 repeat units mannose, alpha-1,4 man); D-Galacturonate; Glycolaldehyde; D-Glucose; Glucomannan (n=4 repeat units, glc beta-1,4 man); Glucomannan (n=6 repeat units, glc beta-1,4 man); D-Glucuronate; L-Glutamine; L-Glutamate; Beta-1,3/1,4-glucan (Barley, n=4, Glc beta1->3,4 Glc); Beta-1,3/1,4-glucan (Barley, n=6, Glc beta1->3,4 Glc); Glycine; Glycine betaine; Glycerol 2-phosphate; Glycerol 3-phosphate; Glycerol; Glycolate; Oxidized glutathione; Reduced glutathione; Guanine; Hydrogen peroxide; H2O; Hydrogen sulfide; H+; Hydroxylamine; Bicarbonate; L-Histidine; Heptanoate; Hexanoate (n-C6:0); Isobutanol; L-Isoleucine; IMP; Indole; Myo-Inositol; Iron bound extracellular staphyloferrin A; Iron bound extracellular staphyloferrin B; Potassium; D-Lactate; L-Lactate; Lactose; L-Leucine; Lipoate; Laminaribiose; L-Lysine; M-Xylene; D-Malate; L-Malate; Maltose; D-Mannose; 2(alpha-D-Mannosyl)-D-glycerate; Mannotetraose; Melibiose.
Boundary reactions, extracellular space, both ways: Methanol; D-Methionine; L-Methionine; 1-O-methyl-Beta-D-glucuronate; L methionine R oxide; L Methionine S oxide; Magnesium; Manganese; Molybdate; Methanesulfonate; Nitrogen; Nicotinamide; Ammonium; Nitrite; Nitrate; Nitric oxide; O2; Octadecenoate (n-C18:1); Octanoate (n-C8:0); Ornithine; Oxalate; P-methyltoluene; Phenylacetaldehyde; Phenylethyl alcohol; Phenethylamine; L-Phenylalanine; 7 Phenylheptanoic acid; 6 Phenylhexanoic acid; Protoheme; 8 Phenyloctanoic acid; 5 phenylvaleric acid; Phosphate; Pimelate; Diphosphate; Phosphonate; L-Proline; L-Prolinylglycine; O-Phospho-L-serine; Pentanoate; Putrescine; Pyoverdine P putida specific; Alpha-D-Ribose 5-phosphate; Raffinose; D-Ribose; Riboflavin C17H20N4O6; L-Rhamnose; Sulfur; Salicylate; Salmochelin-S2-Fe-III; Salmochelin-S4; Salmochelin-S4-Fe-III; Salmochelin-SX; D-Sorbitol; Selenate; D-Serine; L-Serine; Siroheme; Selenite; Sulfite; Sulfate; Spermidine; Staphyloferrin A; Staphyloferrin B; Succinate; Sucrose; D-tartrate; Taurine; Thiamin; L-Threonine; L-Threonine O-3-phosphate; Thymine; 2 4 6 Trinitrotoluene; Toluene; Trehalose; L-Tryptophan; Thiosulfate; L-Tyrosine; Undecaprenyl diphosphate; Undecaprenyl phosphate; UDPglucose; Uracil; Urate; Urea; L-Valine; Xanthine; Xanthosine 5'-phosphate; Xylotriose; D-Xylose; Xylan (4 backbone units, 1 glcur side chain); Xylobiose; Zinc.